One subsystem of model_bm_6 (elifesciences-publications/Brugia_metabolic_network), a genome-scale metabolic model of an organism or community that the file does not name: 3 reactions.
The model file names no subsystems; reactions are grouped by the subsystem or pathway that their identifiers have in BiGG, VMH, KEGG or MetaCyc, so a group may be only a fragment of its pathway.

- CoA + 7-Methyl-3-oxo-6-octenoyl-CoA => Acetyl-CoA + 5-Methylhex-4-enoyl-CoA in the cytosol. 7-methyl-3-oxo-6-octenoyl-CoA:acetyl-CoA C-acyltransferase, no gene assigned.
- H2O + (2E)-5-Methylhexa-2,4-dienoyl-CoA => 3-Hydroxy-5-methylhex-4-enoyl-CoA in the cytosol. 3-hydroxy-5-methylhex-4-enoyl-CoA hydro-lyase, no gene assigned.
- CoA + 5-Methyl-3-oxo-4-hexenoyl-CoA => Acetyl-CoA + 3-Methylcrotonyl-CoA in the cytosol. 3-methylcrotonyl-CoA:acetyl-CoA C-acyltransferase, no gene assigned.

Subsystem: Geraniol degradation